Genome-scale model of Yarrowia lipolytica W29 (yhong075-sketch/iyali26_gem): Transport, golgi
Organism: Yarrowia lipolytica
4 reactions and 3 genes.

1. GDP-mannose antiport (R850)
   GDP-alpha-D-mannose [cytoplasm] + GMP [Golgi apparatus] => GMP [cytoplasm] + GDP-alpha-D-mannose [Golgi apparatus]
   Genes: COBRAProtein767

2. 1D-myo-inositol 1-phosphate transport (R2047)
   1D-myo-inositol 1-phosphate [cytoplasm] <=> 1D-myo-inositol 1-phosphate [Golgi apparatus]

3. phosphatidylcholine transport (R2049)
   phosphatidylcholine [Golgi apparatus] <=> phosphatidylcholine [cytoplasm]
   Genes: YALI1_E05004g

4. UDP-D-galactose transport (R2057)
   UDP-D-galactose [cytoplasm] => UDP-D-galactose [Golgi apparatus]
   Genes: COBRAProtein995